ecModel_batch (SysBioChalmers/EnzymeConstrained_humanModels): Vitamin B6 metabolism
Organism: Homo sapiens
20 reactions and 7 genes.

- H2O + pyridoxal-phosphate -> pmet_HMR_4064 in the cytosol. (arm), encoded by SH3BP1 or PHOSPHO2 or KLHL23 or PDXP.
- pmet_HMR_4064 [cytosol] + 0.00018275 prot_Q9Y3L3 [extracellular] -> Pi [cytosol] + pyridoxal [cytosol]. (No1), encoded by SH3BP1.
- ATP [cytosol] + pyridoxal [cytosol] + 4.5687e-05 prot_O00764 [extracellular] -> ADP [cytosol] + pyridoxal-phosphate [cytosol]. (No1), encoded by PDXK.
- H2O2 [cytosol] + pyridoxal [cytosol] + 0.0013889 prot_Q9NVS9 [extracellular] -> O2 [cytosol] + pyridoxine [cytosol]. (No1), encoded by PNPO.
- ATP [cytosol] + pyridoxine [cytosol] + 4.5687e-05 prot_O00764 [extracellular] -> ADP [cytosol] + pyridoxine-phosphate [cytosol]. (No1), encoded by PDXK.
- O2 [cytosol] + pyridoxine-phosphate [cytosol] + 0.0013889 prot_Q9NVS9 [extracellular] -> H2O2 [cytosol] + pyridoxal-phosphate [cytosol]. (No1), encoded by PNPO.
- H2O + pyridoxine-phosphate -> pmet_HMR_8725 in the cytosol. (arm), encoded by PHOSPHO2 or PDXP.
- 0.00018275 prot_Q8TCD6 [extracellular] + pmet_HMR_8725 [cytosol] -> Pi [cytosol] + pyridoxine [cytosol]. (No1), encoded by PHOSPHO2.
- O2 [cytosol] + pyridoxine [cytosol] + 0.0013889 prot_Q9NVS9 [extracellular] -> H2O2 [cytosol] + pyridoxal [cytosol]. (reversible) (No1), encoded by PNPO.
- H2O [cytosol] + O2 [cytosol] + pyridoxal [cytosol] + 9.2593e-06 prot_Q06278 [extracellular] -> 4-pyridoxate [cytosol] + H2O2 [cytosol]. (No1), encoded by AOX1.
- 0.00018275 prot_Q96GD0 [extracellular] + pmet_HMR_8725 [cytosol] -> Pi [cytosol] + pyridoxine [cytosol]. (No2), encoded by PDXP.
- pmet_HMR_4064 [cytosol] + 0.00018275 prot_Q8TCD6 [extracellular] -> Pi [cytosol] + pyridoxal [cytosol]. (No2), encoded by PHOSPHO2.
- pmet_HMR_4064 [cytosol] + 0.00018275 prot_Q8NBE8 [extracellular] -> Pi [cytosol] + pyridoxal [cytosol]. (No3), encoded by KLHL23.
- pmet_HMR_4064 [cytosol] + 0.00018275 prot_Q96GD0 [extracellular] -> Pi [cytosol] + pyridoxal [cytosol]. (No4), encoded by PDXP.
- ATP [cytosol] + pyridoxamine [cytosol] + 0.0001462 prot_O00764 [extracellular] -> ADP [cytosol] + pyridoxamine-phosphate [cytosol]. (No1), encoded by PDXK.
- H2O [cytosol] + O2 [cytosol] + pyridoxamine-phosphate [cytosol] + 0.0013889 prot_Q9NVS9 [extracellular] -> H2O2 [cytosol] + NH3 [cytosol] + pyridoxal-phosphate [cytosol]. (No1), encoded by PNPO.
- H2O + pyridoxamine-phosphate -> pmet_HMR_8724 in the cytosol. (arm), encoded by PHOSPHO2 or PDXP.
- 0.00018275 prot_Q8TCD6 [extracellular] + pmet_HMR_8724 [cytosol] -> Pi [cytosol] + pyridoxamine [cytosol]. (No1), encoded by PHOSPHO2.
- H2O [cytosol] + O2 [cytosol] + pyridoxamine [cytosol] + 0.0013889 prot_Q9NVS9 [extracellular] -> H2O2 [cytosol] + NH3 [cytosol] + pyridoxal [cytosol]. (No1), encoded by PNPO.
- 0.00018275 prot_Q96GD0 [extracellular] + pmet_HMR_8724 [cytosol] -> Pi [cytosol] + pyridoxamine [cytosol]. (No2), encoded by PDXP.

Genes: SH3BP1, PHOSPHO2, KLHL23, PDXP, PDXK, PNPO, AOX1